Pathway: 2-Oxocarboxylic acid metabolism - Pseudomonas sp. Lz4W
KEGG pathway pslz01210
Organism: Pseudomonas sp. Lz4W (Prokaryotes > Bacteria > other Gammaproteobacteria > Pseudomonas)
Projected from a reference pathway through KEGG orthologs, so not all of it need apply to this organism.
Only part of this genome's gene assignments is listed here.
Class: Pathway map

[Reactions]
  3-Methyl-2-oxobutanoic acid <=> L-Valine. L-Valine + 2-Oxoglutarate <=> 3-Methyl-2-oxobutanoic acid + L-Glutamate (R01214, EC 2.6.1.42). Catalysed by branched-chain amino acid aminotransferase: B195_020595.
  (S)-3-Methyl-2-oxopentanoic acid <=> L-Isoleucine. L-Isoleucine + 2-Oxoglutarate <=> (S)-3-Methyl-2-oxopentanoic acid + L-Glutamate (R02199, EC 2.6.1.42). Catalysed by branched-chain amino acid aminotransferase: B195_020595.
  2-Oxobutanoate <=> (S)-2-Aminobutanoate. (S)-2-Aminobutanoate + 2-Oxoglutarate <=> 2-Oxobutanoate + L-Glutamate (R10991, EC 2.6.1.42). Catalysed by branched-chain amino acid aminotransferase: B195_020595.
  4-Methyl-2-oxopentanoate <=> L-Leucine. L-Leucine + 2-Oxoglutarate <=> 4-Methyl-2-oxopentanoate + L-Glutamate (R01090, EC 2.6.1.42). Catalysed by branched-chain amino acid aminotransferase: B195_020595.
  Links 2-Oxo-5-methylthiopentanoic acid and Homomethionine. 2-Oxo-5-methylthiopentanoic acid + L-Amino acid <=> Homomethionine + 2-Oxo acid (R08622, EC 2.6.1.-). Catalysed by branched-chain amino acid aminotransferase: B195_020595.
  Links 2-Oxo-6-methylthiohexanoic acid and Dihomomethionine. 2-Oxo-6-methylthiohexanoic acid + L-Amino acid <=> Dihomomethionine + 2-Oxo acid (R08626, EC 2.6.1.-). Catalysed by branched-chain amino acid aminotransferase: B195_020595.

[Modules complete in this genome]
  Citrate cycle, second carbon oxidation, 2-oxoglutarate => oxaloacetate (M00011)
